Biosynthesis of amino acids - Oryza sativa japonica (Japanese rice) (RAPDB)
KEGG pathway dosa01230
Organism: Oryza sativa japonica (Japanese rice) (RAPDB) (Eukaryotes > Plants > Monocots > Grass family)
Projected from a reference pathway through KEGG orthologs, so not all of it need apply to this organism.
Class: Pathway map

This map presents a modular architecture of the biosynthesis pathways of twenty amino acids, which may be viewed as consisting of the core part and its extensions. The core part is the KEGG module for conversion of three-carbon compounds from glyceraldehyde-3P to pyruvate, together with the pathways around serine and glycine. This KEGG module is the most conserved one in the KEGG MODULE database and is found in almost all the completely sequenced genomes. The extensions are the pathways containing the reaction modules RM001, RM033, RM032, and RM002 for biosynthesis of branched-chain amino acids (left) and basic amino acids (bottom), and the pathways for biosynthesis of histidine and aromatic amino acids (top right). It is interesting to note that the so-called essential amino acids that cannot be synthesized in human and other organisms generally appear in these extensions. Furthermore, the bottom extension of basic amino acids appears to be most divergent containing multiple pathways for lysine biosynthesis and multiple gene sets for arginine biosynthesis.

[Valine/isoleucine biosynthesis, pyruvate => valine / 2-oxobutanoate => isoleucine (module M00019, complete in this genome)]
1) Pyruvate => (S)-2-Acetolactate. (S)-2-Acetolactate + CO2 <=> 2 Pyruvate (R00226, EC 2.2.1.6). Catalysed by acetolactate synthase I/II/III large subunit: Os02g0510200; acetolactate synthase I/III small subunit: Os02g0608600.
2) (S)-2-Acetolactate <=> 3-Hydroxy-3-methyl-2-oxobutanoic acid (R05071, EC 1.1.1.86). Catalysed by ketol-acid reductoisomerase: Os01g0652600, Os05g0573700.
3) 3-Hydroxy-3-methyl-2-oxobutanoic acid => (R)-2,3-Dihydroxy-3-methylbutanoate. (R)-2,3-Dihydroxy-3-methylbutanoate + NADP+ <=> 3-Hydroxy-3-methyl-2-oxobutanoic acid + NADPH + H+ (R04440, EC 1.1.1.86). Catalysed by ketol-acid reductoisomerase: Os01g0652600, Os05g0573700.
  Alternative to steps 2-3: (S)-2-Acetolactate => (R)-2,3-Dihydroxy-3-methylbutanoate. (R)-2,3-Dihydroxy-3-methylbutanoate + NADP+ <=> (S)-2-Acetolactate + NADPH + H+ (R04439, EC 1.1.1.86). Catalysed by ketol-acid reductoisomerase: Os01g0652600, Os05g0573700.
4) (R)-2,3-Dihydroxy-3-methylbutanoate => 3-Methyl-2-oxobutanoic acid. (R)-2,3-Dihydroxy-3-methylbutanoate <=> 3-Methyl-2-oxobutanoic acid + H2O (R04441, EC 4.2.1.9). Catalysed by dihydroxy-acid dehydratase: Os08g0559600.
5) 3-Methyl-2-oxobutanoic acid <=> L-Valine. L-Valine + 2-Oxoglutarate <=> 3-Methyl-2-oxobutanoic acid + L-Glutamate (R01214, EC 2.6.1.42). Catalysed by branched-chain amino acid aminotransferase: Os03g0106400, Os03g0231600, Os04g0559400, Os05g0558400.
6) New starting compound: 2-Oxobutanoate => (S)-2-Aceto-2-hydroxybutanoate. Pyruvate + 2-Oxobutanoate <=> (S)-2-Aceto-2-hydroxybutanoate + CO2 (R08648, EC 2.2.1.6). Catalysed by acetolactate synthase I/II/III large subunit: Os02g0510200; acetolactate synthase I/III small subunit: Os02g0608600.
7) (S)-2-Aceto-2-hydroxybutanoate <=> (R)-3-Hydroxy-3-methyl-2-oxopentanoate (R05069, EC 1.1.1.86). Catalysed by ketol-acid reductoisomerase: Os01g0652600, Os05g0573700.
8) (R)-3-Hydroxy-3-methyl-2-oxopentanoate => (R)-2,3-Dihydroxy-3-methylpentanoate. (R)-2,3-Dihydroxy-3-methylpentanoate + NADP+ <=> (R)-3-Hydroxy-3-methyl-2-oxopentanoate + NADPH + H+ (R05068, EC 1.1.1.86). Catalysed by ketol-acid reductoisomerase: Os01g0652600, Os05g0573700.
9) (R)-2,3-Dihydroxy-3-methylpentanoate => (S)-3-Methyl-2-oxopentanoic acid. (R)-2,3-Dihydroxy-3-methylpentanoate <=> (S)-3-Methyl-2-oxopentanoic acid + H2O (R05070, EC 4.2.1.9). Catalysed by dihydroxy-acid dehydratase: Os08g0559600.
10) (S)-3-Methyl-2-oxopentanoic acid <=> L-Isoleucine. L-Isoleucine + 2-Oxoglutarate <=> (S)-3-Methyl-2-oxopentanoic acid + L-Glutamate (R02199, EC 2.6.1.42). Catalysed by branched-chain amino acid aminotransferase: Os03g0106400, Os03g0231600, Os04g0559400, Os05g0558400.

[Shikimate pathway, phosphoenolpyruvate + erythrose-4P => chorismate (module M00022, complete in this genome)]
1) Phosphoenolpyruvate + D-Erythrose 4-phosphate => 2-Dehydro-3-deoxy-D-arabino-heptonate 7-phosphate. Phosphoenolpyruvate + D-Erythrose 4-phosphate + H2O <=> 2-Dehydro-3-deoxy-D-arabino-heptonate 7-phosphate + Orthophosphate (R01826, EC 2.5.1.54). Catalysed by 3-deoxy-7-phosphoheptulonate synthase: Os03g0389700, Os07g0622200, Os08g0484500, Os10g0564400.
2) 2-Dehydro-3-deoxy-D-arabino-heptonate 7-phosphate => 3-Dehydroquinate. 2-Dehydro-3-deoxy-D-arabino-heptonate 7-phosphate <=> 3-Dehydroquinate + Orthophosphate (R03083, EC 4.2.3.4). Catalysed by 3-dehydroquinate synthase: Os09g0539100.
3) 3-Dehydroquinate => 3-Dehydroshikimate. 3-Dehydroquinate <=> 3-Dehydroshikimate + H2O (R03084, EC 4.2.1.10). Catalysed by 3-dehydroquinate dehydratase / shikimate dehydrogenase: Os01g0375200, Os01g0375500.
4) 3-Dehydroshikimate => Shikimate. Shikimate + NADP+ <=> 3-Dehydroshikimate + NADPH + H+ (R02413, EC 1.1.1.25). Catalysed by 3-dehydroquinate dehydratase / shikimate dehydrogenase: Os01g0375200, Os01g0375500.
5) Shikimate => Shikimate 3-phosphate. ATP + Shikimate <=> ADP + Shikimate 3-phosphate (R02412, EC 2.7.1.71). Catalysed by shikimate kinase: Os02g0749300, Os04g0640600, Os06g0225800.
6) Shikimate 3-phosphate => 5-O-(1-Carboxyvinyl)-3-phosphoshikimate. Phosphoenolpyruvate + Shikimate 3-phosphate <=> Orthophosphate + 5-O-(1-Carboxyvinyl)-3-phosphoshikimate (R03460, EC 2.5.1.19). Catalysed by 3-phosphoshikimate 1-carboxyvinyltransferase: Os06g0133900.
7) 5-O-(1-Carboxyvinyl)-3-phosphoshikimate => Chorismate. 5-O-(1-Carboxyvinyl)-3-phosphoshikimate <=> Chorismate + Orthophosphate (R01714, EC 4.2.3.5). Catalysed by chorismate synthase: Os03g0254800.

[Methionine biosynthesis, aspartate => homoserine => methionine (module M00017, complete in this genome)]
1) L-Aspartate => 4-Phospho-L-aspartate. ATP + L-Aspartate <=> ADP + 4-Phospho-L-aspartate (R00480, EC 2.7.2.4). Catalysed by aspartate kinase: (RAP-DB) Os01g0927900 (Os01g0927900), (RAP-DB) Os03g0850400 (Os03g0850400), (RAP-DB) Os07g0300900 (Os07g0300900); bifunctional aspartokinase / homoserine dehydrogenase 1: (RAP-DB) Os08g0342400 (Os08g0342400), (RAP-DB) Os09g0294000 (Os09g0294000).
2) 4-Phospho-L-aspartate => L-Aspartate 4-semialdehyde. L-Aspartate 4-semialdehyde + Orthophosphate + NADP+ <=> 4-Phospho-L-aspartate + NADPH + H+ (R02291, EC 1.2.1.11). Catalysed by aspartate-semialdehyde dehydrogenase: (RAP-DB) Os03g0760700 (Os03g0760700).
3) L-Aspartate 4-semialdehyde => L-Homoserine. L-Homoserine + NAD+ <=> L-Aspartate 4-semialdehyde + NADH + H+ (R01773, EC 1.1.1.3). Catalysed by bifunctional aspartokinase / homoserine dehydrogenase 1: (RAP-DB) Os08g0342400, (RAP-DB) Os09g0294000. Alternatively: L-Homoserine + NADP+ <=> L-Aspartate 4-semialdehyde + NADPH + H+ (R01775, EC 1.1.1.3). Catalysed by bifunctional aspartokinase / homoserine dehydrogenase 1: (RAP-DB) Os08g0342400, (RAP-DB) Os09g0294000.
4) L-Homoserine => O-Succinyl-L-homoserine. Reaction R01777. No gene is listed for this step.
5) O-Succinyl-L-homoserine => L-Cystathionine. O-Succinyl-L-homoserine + L-Cysteine <=> L-Cystathionine + Succinate (R03260, EC 2.5.1.48). Catalysed by cystathionine gamma-synthase: (RAP-DB) Os03g0376100 (Os03g0376100), (RAP-DB) Os06g0242600 (Os06g0242600), (RAP-DB) Os10g0399100 (Os10g0399100), (RAP-DB) Os10g0399200 (Os10g0399200), (RAP-DB) Os10g0399700 (Os10g0399700).
6) From the product of step 3: L-Homoserine => O-Phospho-L-homoserine. ATP + L-Homoserine <=> ADP + O-Phospho-L-homoserine (R01771, EC 2.7.1.39). Catalysed by homoserine kinase: Os02g0831800.
7) O-Phospho-L-homoserine => L-Cystathionine. O-Phospho-L-homoserine + L-Cysteine <=> L-Cystathionine + Orthophosphate (R13363, EC 2.5.1.160). Catalysed by plant cystathionine gamma-synthase: (RAP-DB) Os03g0376100, (RAP-DB) Os10g0399200, (RAP-DB) Os10g0399700.
8) L-Cystathionine => L-Homocysteine. L-Cystathionine + H2O <=> L-Homocysteine + Ammonia + Pyruvate (R01286, EC 4.4.1.13). Catalysed by cysteine-S-conjugate beta-lyase: (RAP-DB) Os06g0175800 (Os06g0175800).
9) L-Homocysteine => L-Methionine. 5-Methyltetrahydropteroyltri-L-glutamate + L-Homocysteine <=> Tetrahydropteroyltri-L-glutamate + L-Methionine (R04405, EC 2.1.1.14). Catalysed by 5-methyltetrahydropteroyltriglutamate--homocysteine methyltransferase: (RAP-DB) Os12g0623900 (Os12g0623900), (RAP-DB) Os12g0624000 (Os12g0624000).

[Ornithine biosynthesis, glutamate => ornithine (module M00028, complete in this genome)]
1) L-Glutamate => N-Acetyl-L-glutamate. Acetyl-CoA + L-Glutamate <=> CoA + N-Acetyl-L-glutamate (R00259, EC 2.3.1.1). Catalysed by glutamate N-acetyltransferase / amino-acid N-acetyltransferase: (RAP-DB) Os03g0279400 (Os03g0279400); amino-acid N-acetyltransferase: (RAP-DB) Os03g0431200 (Os03g0431200).
2) N-Acetyl-L-glutamate => N-Acetyl-L-glutamate 5-phosphate. ATP + N-Acetyl-L-glutamate <=> ADP + N-Acetyl-L-glutamate 5-phosphate (R02649, EC 2.7.2.8). Catalysed by acetylglutamate kinase: (RAP-DB) Os02g0657600 (Os02g0657600), (RAP-DB) Os04g0550500 (Os04g0550500).
3) N-Acetyl-L-glutamate 5-phosphate => N-Acetyl-L-glutamate 5-semialdehyde. N-Acetyl-L-glutamate 5-semialdehyde + Orthophosphate + NADP+ <=> N-Acetyl-L-glutamate 5-phosphate + NADPH + H+ (R03443, EC 1.2.1.38). Catalysed by N-acetyl-gamma-glutamyl-phosphate reductase: (RAP-DB) Os03g0617900 (Os03g0617900), (RAP-DB) Os10g0494200 (Os10g0494200).
4) N-Acetyl-L-glutamate 5-semialdehyde => N-Acetylornithine. N-Acetylornithine + 2-Oxoglutarate <=> N-Acetyl-L-glutamate 5-semialdehyde + L-Glutamate (R02283, EC 2.6.1.11). Catalysed by acetylornithine aminotransferase: (RAP-DB) Os07g0461900 (Os07g0461900).
5) N-Acetylornithine => L-Ornithine. N-Acetylornithine + H2O <=> Acetate + L-Ornithine (R00669, EC 3.5.1.14, 3.5.1.16). Catalysed by acetylornithine deacetylase: (RAP-DB) Os02g0690800 (Os02g0690800); aminoacylase: (RAP-DB) Os06g0210200 (Os06g0210200). Alternatively: N-Acetylornithine + L-Glutamate <=> L-Ornithine + N-Acetyl-L-glutamate (R02282, EC 2.3.1.35). Catalysed by glutamate N-acetyltransferase / amino-acid N-acetyltransferase: (RAP-DB) Os03g0279400.

[Glycolysis, core module involving three-carbon compounds (module M00002, complete in this genome)]
1) Glycerone phosphate <=> D-Glyceraldehyde 3-phosphate. D-Glyceraldehyde 3-phosphate <=> Glycerone phosphate (R01015, EC 5.3.1.1). Catalysed by triosephosphate isomerase (TIM): Os01g0147900, Os01g0841600, Os09g0535000.
2) D-Glyceraldehyde 3-phosphate <=> 3-Phospho-D-glyceroyl phosphate. D-Glyceraldehyde 3-phosphate + Orthophosphate + NAD+ <=> 3-Phospho-D-glyceroyl phosphate + NADH + H+ (R01061, EC 1.2.1.12). Catalysed by glyceraldehyde 3-phosphate dehydrogenase (phosphorylating): Os02g0171100, Os02g0601300, Os04g0486600, Os06g0666600, Os08g0126300.
3) 3-Phospho-D-glyceroyl phosphate <=> 3-Phospho-D-glycerate. ATP + 3-Phospho-D-glycerate <=> ADP + 3-Phospho-D-glyceroyl phosphate (R01512, EC 2.7.2.3). Catalysed by phosphoglycerate kinase: Os01g0800266, Os02g0169300, Os06g0668200.
4) 3-Phospho-D-glycerate <=> 2-Phospho-D-glycerate. 2-Phospho-D-glycerate <=> 3-Phospho-D-glycerate (R01518, EC 5.4.2.11, 5.4.2.12). Catalysed by 2,3-bisphosphoglycerate-dependent phosphoglycerate mutase: Os02g0751800; 2,3-bisphosphoglycerate-independent phosphoglycerate mutase: Os01g0817700, Os03g0330200, Os05g0482700; 2,3-bisphosphoglycerate-dependent phosphoglycerate mutase: Os08g0476400.
5) 2-Phospho-D-glycerate <=> Phosphoenolpyruvate. 2-Phospho-D-glycerate <=> Phosphoenolpyruvate + H2O (R00658, EC 4.2.1.11). Catalysed by enolase 1/2/3: (RAP-DB) Os03g0248600 (Os03g0248600), (RAP-DB) Os03g0266200 (Os03g0266200), (RAP-DB) Os06g0136600 (Os06g0136600), (RAP-DB) Os10g0167300 (Os10g0167300).
6) Phosphoenolpyruvate => Pyruvate. ATP + Pyruvate <=> ADP + Phosphoenolpyruvate (R00200, EC 2.7.1.40). Catalysed by pyruvate kinase: (RAP-DB) Os01g0276700 (Os01g0276700), (RAP-DB) Os01g0660300 (Os01g0660300), (RAP-DB) Os03g0325000 (Os03g0325000), (RAP-DB) Os03g0672300 (Os03g0672300), (RAP-DB) Os04g0677500 (Os04g0677500), (RAP-DB) Os07g0181000 (Os07g0181000), (RAP-DB) Os10g0571200 (Os10g0571200), (RAP-DB) Os11g0148500 (Os11g0148500), (RAP-DB) Os11g0216000 (Os11g0216000), (RAP-DB) Os12g0145700 (Os12g0145700).

[Pentose phosphate pathway, non-oxidative phase, fructose-6P => ribose-5P (module M00007, complete in this genome)]
1) D-Fructose 6-phosphate + D-Glyceraldehyde 3-phosphate <=> D-Erythrose 4-phosphate + D-Xylulose 5-phosphate (R01067, EC 2.2.1.1). Catalysed by transketolase: Os04g0266900, Os06g0133800.
2) D-Erythrose 4-phosphate + D-Fructose 6-phosphate <=> Sedoheptulose 7-phosphate + D-Glyceraldehyde 3-phosphate. Sedoheptulose 7-phosphate + D-Glyceraldehyde 3-phosphate <=> D-Erythrose 4-phosphate + D-Fructose 6-phosphate (R08575, EC 2.2.1.2). Catalysed by transaldolase: Os01g0926300, Os08g0154300.
3) Sedoheptulose 7-phosphate + D-Glyceraldehyde 3-phosphate <=> D-Ribose 5-phosphate + D-Xylulose 5-phosphate (R01641, EC 2.2.1.1). Catalysed by transketolase: Os04g0266900, Os06g0133800.
4) D-Xylulose 5-phosphate <=> D-Ribulose 5-phosphate. D-Ribulose 5-phosphate <=> D-Xylulose 5-phosphate (R01529, EC 5.1.3.1). Catalysed by ribulose-phosphate 3-epimerase: Os03g0169100, Os09g0505700.
5) D-Ribulose 5-phosphate <=> D-Ribose 5-phosphate. D-Ribose 5-phosphate <=> D-Ribulose 5-phosphate (R01056, EC 5.3.1.6). Catalysed by ribose 5-phosphate isomerase A: Os03g0781400, Os04g0306400, Os07g0176900.

[Citrate cycle, first carbon oxidation, oxaloacetate => 2-oxoglutarate (module M00010, complete in this genome)]
1) Oxaloacetate + Acetyl-CoA => Citrate. Citrate + CoA <=> Acetyl-CoA + H2O + Oxaloacetate (R00351, EC 2.3.3.1). Catalysed by citrate synthase: Os02g0194100, Os02g0232400, Os11g0538900.
2) Citrate => Isocitrate. Citrate <=> cis-Aconitate + H2O (R01325, EC 4.2.1.3). Catalysed by aconitate hydratase: Os03g0136900, Os06g0303400. Then: Isocitrate <=> cis-Aconitate + H2O (R01900, EC 4.2.1.3). Catalysed by aconitate hydratase: Os03g0136900, Os06g0303400. Alternatively: Citrate <=> Isocitrate (R01324, EC 4.2.1.3). Catalysed by aconitate hydratase: Os03g0136900, Os06g0303400.
3) Isocitrate => 2-Oxoglutarate. Isocitrate + NADP+ <=> Oxalosuccinate + NADPH + H+ (R01899, EC 1.1.1.42). Catalysed by isocitrate dehydrogenase: (RAP-DB) Os01g0248400 (Os01g0248400), (RAP-DB) Os01g0654500 (Os01g0654500), (RAP-DB) Os04g0508200 (Os04g0508200), (RAP-DB) Os05g0573200 (Os05g0573200). Then: Oxalosuccinate <=> 2-Oxoglutarate + CO2 (R00268, EC 1.1.1.42). Catalysed by isocitrate dehydrogenase: (RAP-DB) Os01g0248400, (RAP-DB) Os01g0654500, (RAP-DB) Os04g0508200, (RAP-DB) Os05g0573200. Alternatively: Isocitrate + NADP+ <=> 2-Oxoglutarate + CO2 + NADPH + H+ (R00267, EC 1.1.1.42). Catalysed by isocitrate dehydrogenase: (RAP-DB) Os01g0248400, (RAP-DB) Os01g0654500, (RAP-DB) Os04g0508200, (RAP-DB) Os05g0573200. Alternatively: Isocitrate + NAD+ <=> 2-Oxoglutarate + CO2 + NADH + H+ (R00709, EC 1.1.1.41). Catalysed by isocitrate dehydrogenase (NAD+): Os01g0276100, Os02g0595500, Os04g0479200.

[Phenylalanine biosynthesis, chorismate => arogenate => phenylalanine (module M00910, complete in this genome)]
1) Chorismate <=> Prephenate (R01715, EC 5.4.99.5). Catalysed by chorismate mutase: Os01g0764400, Os02g0180500, Os08g0441600, Os12g0578200.
2) Prephenate => L-Arogenate. Oxaloacetate + L-Arogenate <=> L-Aspartate + Prephenate (R01731, EC 2.6.1.78). Catalysed by bifunctional aspartate aminotransferase and glutamate/aspartate-prephenate aminotransferase: (RAP-DB) Os01g0871300 (Os01g0871300). Alternatively: L-Arogenate + 2-Oxoglutarate <=> Prephenate + L-Glutamate (R07276, EC 2.6.1.79). Catalysed by bifunctional aspartate aminotransferase and glutamate/aspartate-prephenate aminotransferase: (RAP-DB) Os01g0871300.
3) L-Arogenate => L-Phenylalanine. L-Arogenate <=> L-Phenylalanine + H2O + CO2 (R00691, EC 4.2.1.51, 4.2.1.91). Catalysed by arogenate/prephenate dehydratase: Os03g0286200, Os04g0406600, Os07g0694600, Os09g0565700, Os09g0566000, Os10g0523700.

[Proline biosynthesis, glutamate => proline (module M00015, complete in this genome)]
1) L-Glutamate => L-Glutamyl 5-phosphate. ATP + L-Glutamate <=> ADP + L-Glutamyl 5-phosphate (R00239, EC 2.7.2.11). Catalysed by delta-1-pyrroline-5-carboxylate synthetase: Os01g0848200, Os05g0455500.
2) L-Glutamyl 5-phosphate => L-Glutamate 5-semialdehyde. L-Glutamate 5-semialdehyde + Orthophosphate + NADP+ <=> L-Glutamyl 5-phosphate + NADPH + H+ (R03313, EC 1.2.1.41). Catalysed by delta-1-pyrroline-5-carboxylate synthetase: Os01g0848200, Os05g0455500.
3) L-Glutamate 5-semialdehyde => (S)-1-Pyrroline-5-carboxylate. L-Glutamate 5-semialdehyde <=> (S)-1-Pyrroline-5-carboxylate + H2O (R03314). Non-enzymatic.
4) (S)-1-Pyrroline-5-carboxylate => L-Proline. L-Proline + NADP+ <=> (S)-1-Pyrroline-5-carboxylate + NADPH + H+ (R01251, EC 1.5.1.2). Catalysed by pyrroline-5-carboxylate reductase: Os01g0948400.

[Serine biosynthesis, glycerate-3P => serine (module M00020, complete in this genome)]
1) 3-Phospho-D-glycerate <=> 3-Phosphonooxypyruvate. 3-Phospho-D-glycerate + NAD+ <=> 3-Phosphonooxypyruvate + NADH + H+ (R01513, EC 1.1.1.95). Catalysed by D-3-phosphoglycerate dehydrogenase / 2-oxoglutarate reductase: (RAP-DB) Os04g0650800 (Os04g0650800), (RAP-DB) Os06g0655100 (Os06g0655100).
2) 3-Phosphonooxypyruvate <=> O-Phospho-L-serine. O-Phospho-L-serine + 2-Oxoglutarate <=> 3-Phosphonooxypyruvate + L-Glutamate (R04173, EC 2.6.1.52). Catalysed by phosphoserine aminotransferase: (RAP-DB) Os03g0157900 (Os03g0157900).
3) O-Phospho-L-serine => L-Serine. O-Phospho-L-serine + H2O <=> L-Serine + Orthophosphate (R00582, EC 3.1.3.3). Catalysed by phosphoserine phosphatase: Os11g0629500, Os12g0502400.

[Cysteine biosynthesis, serine => cysteine (module M00021, complete in this genome)]
1) L-Serine => O-Acetyl-L-serine. L-Serine + Acetyl-CoA <=> O-Acetyl-L-serine + CoA (R00586, EC 2.3.1.30). Catalysed by serine O-acetyltransferase: Os01g0720700, (RAP-DB) Os03g0133900 (Os03g0133900), (RAP-DB) Os03g0185000 (Os03g0185000), (RAP-DB) Os03g0196600 (Os03g0196600), (RAP-DB) Os05g0533500 (Os05g0533500).
2) O-Acetyl-L-serine + Hydrogen sulfide => L-Cysteine. O-Acetyl-L-serine + Hydrogen sulfide <=> L-Cysteine + Acetate (R00897, EC 2.5.1.47). Catalysed by cysteine synthase: (RAP-DB) Os01g0978100 (Os01g0978100), (RAP-DB) Os03g0215800 (Os03g0215800), (RAP-DB) Os03g0747800 (Os03g0747800), (RAP-DB) Os06g0149700 (Os06g0149700), (RAP-DB) Os06g0149900 (Os06g0149900), (RAP-DB) Os06g0564500 (Os06g0564500), (RAP-DB) Os06g0564700 (Os06g0564700), (RAP-DB) Os12g0625000 (Os12g0625000); L-3-cyanoalanine synthase/ cysteine synthase: (RAP-DB) Os04g0165700 (Os04g0165700).

[Arginine biosynthesis, ornithine => arginine (module M00844, complete in this genome)]
1) Carbamoyl phosphate + L-Ornithine => L-Citrulline. Carbamoyl phosphate + L-Ornithine <=> Orthophosphate + L-Citrulline (R01398, EC 2.1.3.3). Catalysed by ornithine carbamoyltransferase: (RAP-DB) Os02g0704800 (Os02g0704800).
2) L-Citrulline + L-Aspartate => N-(L-Arginino)succinate. ATP + L-Citrulline + L-Aspartate <=> AMP + Diphosphate + N-(L-Arginino)succinate (R01954, EC 6.3.4.5). Catalysed by argininosuccinate synthase: (RAP-DB) Os12g0235800 (Os12g0235800).
3) N-(L-Arginino)succinate => L-Arginine + Fumarate. N-(L-Arginino)succinate <=> Fumarate + L-Arginine (R01086, EC 4.3.2.1). Catalysed by argininosuccinate lyase: (RAP-DB) Os03g0305500 (Os03g0305500).

[Lysine biosynthesis, DAP aminotransferase pathway, aspartate => lysine (module M00527, partly present)]
1) L-Aspartate => 4-Phospho-L-aspartate. Reaction R00480 ((RAP-DB) Os01g0927900, (RAP-DB) Os03g0850400, (RAP-DB) Os07g0300900, (RAP-DB) Os08g0342400, (RAP-DB) Os09g0294000), as in step 1 of module M00017.
2) 4-Phospho-L-aspartate => L-Aspartate 4-semialdehyde. Reaction R02291 ((RAP-DB) Os03g0760700), as in step 2 of module M00017.
3) L-Aspartate 4-semialdehyde => (2S,4S)-4-Hydroxy-2,3,4,5-tetrahydrodipicolinate. L-Aspartate 4-semialdehyde + Pyruvate <=> (2S,4S)-4-Hydroxy-2,3,4,5-tetrahydrodipicolinate + H2O (R10147, EC 4.3.3.7). Catalysed by 4-hydroxy-tetrahydrodipicolinate synthase: Os04g0254000, Os04g0574800.
4) (2S,4S)-4-Hydroxy-2,3,4,5-tetrahydrodipicolinate => 2,3,4,5-Tetrahydrodipicolinate. 2,3,4,5-Tetrahydrodipicolinate + NAD+ + H2O <=> (2S,4S)-4-Hydroxy-2,3,4,5-tetrahydrodipicolinate + NADH + H+ (R04198, EC 1.17.1.8). Catalysed by 4-hydroxy-tetrahydrodipicolinate reductase: Os02g0436400, Os03g0245100. Alternatively: 2,3,4,5-Tetrahydrodipicolinate + NADP+ + H2O <=> (2S,4S)-4-Hydroxy-2,3,4,5-tetrahydrodipicolinate + NADPH + H+ (R04199, EC 1.17.1.8). Catalysed by 4-hydroxy-tetrahydrodipicolinate reductase: Os02g0436400, Os03g0245100.
5) 2,3,4,5-Tetrahydrodipicolinate => LL-2,6-Diaminoheptanedioate. LL-2,6-Diaminoheptanedioate + 2-Oxoglutarate <=> 2,3,4,5-Tetrahydrodipicolinate + L-Glutamate + H2O (R07613, EC 2.6.1.83). Catalysed by LL-diaminopimelate aminotransferase: Os03g0195100, Os03g0299900.
6) LL-2,6-Diaminoheptanedioate => meso-2,6-Diaminoheptanedioate. Reaction R02735. No gene is listed for this step.
7) meso-2,6-Diaminoheptanedioate => L-Lysine. meso-2,6-Diaminoheptanedioate <=> L-Lysine + CO2 (R00451, EC 4.1.1.20). Catalysed by diaminopimelate decarboxylase: Os02g0440000.

[Histidine biosynthesis, PRPP => histidine (module M00026, partly present)]
1) 5-Phospho-alpha-D-ribose 1-diphosphate => 1-(5-Phospho-D-ribosyl)-ATP. 1-(5-Phospho-D-ribosyl)-ATP + Diphosphate <=> ATP + 5-Phospho-alpha-D-ribose 1-diphosphate (R01071, EC 2.4.2.17). Catalysed by ATP phosphoribosyltransferase: Os03g0134300.
2) 1-(5-Phospho-D-ribosyl)-ATP => Phosphoribosyl-AMP. 1-(5-Phospho-D-ribosyl)-ATP + H2O <=> Phosphoribosyl-AMP + Diphosphate (R04035, EC 3.6.1.31). Catalysed by phosphoribosyl-AMP cyclohydrolase / phosphoribosyl-ATP pyrophosphohydrolase: Os01g0276500.
3) Phosphoribosyl-AMP => 5-(5-Phospho-D-ribosylaminoformimino)-1-(5-phosphoribosyl)-imidazole-4-carboxamide. Phosphoribosyl-AMP + H2O <=> 5-(5-Phospho-D-ribosylaminoformimino)-1-(5-phosphoribosyl)-imidazole-4-carboxamide (R04037, EC 3.5.4.19). Catalysed by phosphoribosyl-AMP cyclohydrolase / phosphoribosyl-ATP pyrophosphohydrolase: Os01g0276500.
4) 5-(5-Phospho-D-ribosylaminoformimino)-1-(5-phosphoribosyl)-imidazole-4-carboxamide => N-(5'-Phospho-D-1'-ribulosylformimino)-5-amino-1-(5''-phospho-D-ribosyl)-4-imidazolecarboxamide. Reaction R04640. No gene is listed for this step.
5) N-(5'-Phospho-D-1'-ribulosylformimino)-5-amino-1-(5''-phospho-D-ribosyl)-4-imidazolecarboxamide => D-erythro-1-(Imidazol-4-yl)glycerol 3-phosphate. N-(5'-Phospho-D-1'-ribulosylformimino)-5-amino-1-(5''-phospho-D-ribosyl)-4-imidazolecarboxamide + L-Glutamine <=> D-erythro-1-(Imidazol-4-yl)glycerol 3-phosphate + 1-(5'-Phosphoribosyl)-5-amino-4-imidazolecarboxamide + L-Glutamate (R04558, EC 4.3.2.10). Catalysed by imidazole glycerol-phosphate synthase: Os03g0256400.
6) D-erythro-1-(Imidazol-4-yl)glycerol 3-phosphate => 3-(Imidazol-4-yl)-2-oxopropyl phosphate. D-erythro-1-(Imidazol-4-yl)glycerol 3-phosphate <=> 3-(Imidazol-4-yl)-2-oxopropyl phosphate + H2O (R03457, EC 4.2.1.19). Catalysed by imidazoleglycerol-phosphate dehydratase: Os04g0617800.
7) 3-(Imidazol-4-yl)-2-oxopropyl phosphate => L-Histidinol phosphate. L-Histidinol phosphate + 2-Oxoglutarate <=> 3-(Imidazol-4-yl)-2-oxopropyl phosphate + L-Glutamate (R03243, EC 2.6.1.9). Catalysed by histidinol-phosphate aminotransferase: Os02g0709200.
8) L-Histidinol phosphate => L-Histidinol. L-Histidinol phosphate + H2O <=> L-Histidinol + Orthophosphate (R03013, EC 3.1.3.15). Catalysed by inositol-phosphate phosphatase / L-galactose 1-phosphate phosphatase / histidinol-phosphatase: Os07g0191000.
9) L-Histidinol => L-Histidinal. L-Histidinol + NAD+ <=> L-Histidinal + NADH + H+ (R03012, EC 1.1.1.23). Catalysed by histidinol dehydrogenase: Os01g0232700.
10) L-Histidinal => L-Histidine. L-Histidinal + H2O + NAD+ <=> L-Histidine + NADH + H+ (R01163, EC 1.1.1.23). Catalysed by histidinol dehydrogenase: Os01g0232700.

[Tryptophan biosynthesis, chorismate => tryptophan (module M00023, partly present)]
1) Chorismate => Anthranilate. Chorismate + Ammonia <=> Anthranilate + Pyruvate + H2O (R00985, EC 4.1.3.27). Catalysed by anthranilate synthase component I: Os03g0264400, Os03g0826500; anthranilate synthase component II: Os03g0718000, Os04g0463500. Alternatively: Chorismate + L-Glutamine <=> Anthranilate + Pyruvate + L-Glutamate (R00986, EC 4.1.3.27). Catalysed by anthranilate synthase component I: Os03g0264400, Os03g0826500; anthranilate synthase component II: Os03g0718000, Os04g0463500.
2) Anthranilate => N-(5-Phospho-D-ribosyl)anthranilate. N-(5-Phospho-D-ribosyl)anthranilate + Diphosphate <=> Anthranilate + 5-Phospho-alpha-D-ribose 1-diphosphate (R01073, EC 2.4.2.18). Catalysed by anthranilate phosphoribosyltransferase: Os03g0126000.
3) N-(5-Phospho-D-ribosyl)anthranilate => 1-(2-Carboxyphenylamino)-1-deoxy-D-ribulose 5-phosphate. Reaction R03509. No gene is listed for this step.
4) 1-(2-Carboxyphenylamino)-1-deoxy-D-ribulose 5-phosphate => Indoleglycerol phosphate. 1-(2-Carboxyphenylamino)-1-deoxy-D-ribulose 5-phosphate <=> Indoleglycerol phosphate + CO2 + H2O (R03508, EC 4.1.1.48). Catalysed by indole-3-glycerol phosphate synthase: Os04g0467700, Os09g0255400.
5) Indoleglycerol phosphate => L-Tryptophan. L-Serine + Indoleglycerol phosphate <=> L-Tryptophan + D-Glyceraldehyde 3-phosphate + H2O (R02722, EC 4.2.1.20). Catalysed by tryptophan synthase alpha chain: Os03g0797000, Os07g0182100; tryptophan synthase beta chain: Os08g0135900.

[Phenylalanine biosynthesis, chorismate => phenylpyruvate => phenylalanine (module M00024, partly present)]
1) Chorismate => Prephenate. Reaction R01715 (Os01g0764400, Os02g0180500, Os08g0441600, Os12g0578200), as in step 1 of module M00910.
2) Prephenate => Phenylpyruvate. Prephenate <=> Phenylpyruvate + H2O + CO2 (R01373, EC 4.2.1.51, 4.2.1.91). Catalysed by arogenate/prephenate dehydratase: Os03g0286200, Os04g0406600, Os07g0694600, Os09g0565700, Os09g0566000, Os10g0523700.
3) Phenylpyruvate => L-Phenylalanine. L-Phenylalanine + 2-Oxoglutarate <=> Phenylpyruvate + L-Glutamate (R00694, EC 2.6.1.1, 2.6.1.9). Catalysed by aspartate aminotransferase, chloroplastic: (RAP-DB) Os02g0797500 (Os02g0797500); histidinol-phosphate aminotransferase: Os02g0709200; aspartate aminotransferase, cytoplasmic: (RAP-DB) Os01g0760600 (Os01g0760600); aspartate aminotransferase, mitochondrial: (RAP-DB) Os02g0236000 (Os02g0236000), (RAP-DB) Os06g0548000 (Os06g0548000); bifunctional aspartate aminotransferase and glutamate/aspartate-prephenate aminotransferase: (RAP-DB) Os01g0871300.

[Isoleucine biosynthesis, pyruvate => 2-oxobutanoate (module M00535, partly present)]
1) Pyruvate => (R)-2-Methylmalate. Reaction R07399. No gene is listed for this step.
2) (R)-2-Methylmalate => 2-Methylmaleate. (R)-2-Methylmalate <=> 2-Methylmaleate + H2O (R03896, EC 4.2.1.35). Catalysed by 3-isopropylmalate/(R)-2-methylmalate dehydratase large subunit: Os02g0125100; 3-isopropylmalate/(R)-2-methylmalate dehydratase small subunit: Os02g0655300.
3) 2-Methylmaleate => D-erythro-3-Methylmalate. 2-Methylmaleate + H2O <=> D-erythro-3-Methylmalate (R03898, EC 4.2.1.35). Catalysed by 3-isopropylmalate/(R)-2-methylmalate dehydratase large subunit: Os02g0125100; 3-isopropylmalate/(R)-2-methylmalate dehydratase small subunit: Os02g0655300.
4) D-erythro-3-Methylmalate => 2-Oxobutanoate. 2-Oxobutanoate + CO2 + NADH + H+ <=> D-erythro-3-Methylmalate + NAD+ (R00994, EC 1.1.1.85). Catalysed by 3-isopropylmalate dehydrogenase: Os03g0655700.

[Further reactions]
  N-Acetyl-L-citrulline => L-Citrulline. N-Acetyl-L-citrulline + H2O <=> Acetate + L-Citrulline (R09107, EC 3.5.1.16). Catalysed by acetylornithine deacetylase: (RAP-DB) Os02g0690800.
  L-Methionine => S-Adenosyl-L-methionine. Orthophosphate + Diphosphate + S-Adenosyl-L-methionine <=> ATP + L-Methionine + H2O (R00177, EC 2.5.1.6). Catalysed by S-adenosylmethionine synthetase: (RAP-DB) Os01g0293000 (Os01g0293000), (RAP-DB) Os05g0135700 (Os05g0135700).
  L-Arginine => L-Ornithine + Urea. L-Arginine + H2O <=> L-Ornithine + Urea (R00551, EC 3.5.3.1). Catalysed by arginase: (RAP-DB) Os04g0106300 (Os04g0106300).
  O-Phospho-L-homoserine => L-Threonine. O-Phospho-L-homoserine + H2O <=> L-Threonine + Orthophosphate (R01466, EC 4.2.3.1). Catalysed by threonine synthase: Os01g0693800, Os05g0549700.
  D-Fructose 6-phosphate <=> D-Fructose 1,6-bisphosphate. ATP + D-Fructose 6-phosphate <=> ADP + D-Fructose 1,6-bisphosphate (R00756, EC 2.7.1.11). Catalysed by 6-phosphofructokinase 1: Os01g0191700, Os04g0469500, Os05g0194900, Os05g0524400, Os08g0439000, Os09g0415800, Os09g0479800, Os10g0405600.
  D-Fructose 1,6-bisphosphate <=> D-Glyceraldehyde 3-phosphate. D-Fructose 1,6-bisphosphate <=> Glycerone phosphate + D-Glyceraldehyde 3-phosphate (R01068, EC 4.1.2.13). Catalysed by fructose-bisphosphate aldolase, class I: Os01g0118000, Os01g0905800, Os05g0402700, Os06g0608700, Os08g0120600, Os11g0171300.
  3-(4-Hydroxyphenyl)pyruvate => L-Tyrosine. L-Tyrosine + 2-Oxoglutarate <=> 3-(4-Hydroxyphenyl)pyruvate + L-Glutamate (R00734, EC 2.6.1.1, 2.6.1.9). Catalysed by aspartate aminotransferase, chloroplastic: (RAP-DB) Os02g0797500; histidinol-phosphate aminotransferase: Os02g0709200; aspartate aminotransferase, cytoplasmic: (RAP-DB) Os01g0760600; aspartate aminotransferase, mitochondrial: (RAP-DB) Os02g0236000, (RAP-DB) Os06g0548000; bifunctional aspartate aminotransferase and glutamate/aspartate-prephenate aminotransferase: (RAP-DB) Os01g0871300.
  L-Arogenate => L-Tyrosine. L-Arogenate + NADP+ <=> L-Tyrosine + CO2 + NADPH + H+ (R00733, EC 1.3.1.78). Catalysed by arogenate dehydrogenase (NADP+), plant: Os06g0542200, Os06g0709000.
  D-Ribose 5-phosphate => 5-Phospho-alpha-D-ribose 1-diphosphate. ATP + D-Ribose 5-phosphate <=> AMP + 5-Phospho-alpha-D-ribose 1-diphosphate (R01049, EC 2.7.6.1). Catalysed by ribose-phosphate pyrophosphokinase: Os02g0127700, Os06g0617800.
  3-Methyl-2-oxobutanoic acid => alpha-Isopropylmalate. alpha-Isopropylmalate + CoA <=> Acetyl-CoA + 3-Methyl-2-oxobutanoic acid + H2O (R01213, EC 2.3.3.13). Catalysed by 2-isopropylmalate synthase: (RAP-DB) Os12g0138900 (Os12g0138900).
  alpha-Isopropylmalate => (2R,3S)-3-Isopropylmalate. (2R,3S)-3-Isopropylmalate <=> alpha-Isopropylmalate (R10170, EC 4.2.1.33). Catalysed by 3-isopropylmalate/(R)-2-methylmalate dehydratase large subunit: Os02g0125100; 3-isopropylmalate/(R)-2-methylmalate dehydratase small subunit: Os02g0655300.
  (2R,3S)-3-Isopropylmalate => 4-Methyl-2-oxopentanoate. (2R,3S)-3-Isopropylmalate + NAD+ <=> 4-Methyl-2-oxopentanoate + CO2 + NADH + H+ (R10052, EC 1.1.1.85). Catalysed by 3-isopropylmalate dehydrogenase: Os03g0655700.
  L-Aspartate <=> Oxaloacetate. L-Aspartate + 2-Oxoglutarate <=> Oxaloacetate + L-Glutamate (R00355, EC 2.6.1.1). Catalysed by aspartate aminotransferase, chloroplastic: (RAP-DB) Os02g0797500; aspartate aminotransferase, cytoplasmic: (RAP-DB) Os01g0760600; aspartate aminotransferase, mitochondrial: (RAP-DB) Os02g0236000, (RAP-DB) Os06g0548000.
  L-Aspartate => L-Asparagine. ATP + L-Aspartate + L-Glutamine + H2O <=> AMP + Diphosphate + L-Asparagine + L-Glutamate (R00578, EC 6.3.5.4). Catalysed by asparagine synthase (glutamine-hydrolysing): (RAP-DB) Os06g0265000 (Os06g0265000).
  L-Glutamate => L-Glutamine. ATP + L-Glutamate + Ammonia <=> ADP + Orthophosphate + L-Glutamine (R00253, EC 6.3.1.2). Catalysed by glutamine synthetase: (RAP-DB) Os02g0735200 (Os02g0735200), (RAP-DB) Os03g0223400 (Os03g0223400), (RAP-DB) Os03g0712800 (Os03g0712800), (RAP-DB) Os04g0659100 (Os04g0659100).
  L-Threonine <=> Glycine. L-Threonine <=> Glycine + Acetaldehyde (R00751, EC 4.1.2.48). Catalysed by threonine aldolase: Os04g0516600.
  Glycine <=> L-Serine. 5,10-Methylenetetrahydrofolate + Glycine + H2O <=> Tetrahydrofolate + L-Serine (R00945, EC 2.1.2.1). Catalysed by glycine hydroxymethyltransferase: Os01g0874900, Os03g0738400, Os05g0429000, Os11g0455800, Os12g0409000.
  2-Oxoglutarate <=> L-Glutamate. L-Alanine + 2-Oxoglutarate <=> Pyruvate + L-Glutamate (R00258, EC 2.6.1.2). Catalysed by alanine transaminase: (RAP-DB) Os07g0617800 (Os07g0617800), (RAP-DB) Os09g0433900 (Os09g0433900), (RAP-DB) Os10g0390500 (Os10g0390500), (RAP-DB) Os10g0390600 (Os10g0390600); glutamate--glyoxylate aminotransferase: (RAP-DB) Os07g0108300 (Os07g0108300).
  (S)-1-Pyrroline-5-carboxylate => L-Proline. L-Proline + NAD+ <=> (S)-1-Pyrroline-5-carboxylate + NADH + H+ (R01248, EC 1.5.1.2). Catalysed by pyrroline-5-carboxylate reductase: Os01g0948400.
  O-Phospho-L-serine => L-Cysteine. O-Phospho-L-serine + Hydrogen sulfide <=> L-Cysteine + Orthophosphate (R07274, EC 2.5.1.47). Catalysed by cysteine synthase: (RAP-DB) Os01g0978100, (RAP-DB) Os03g0215800, (RAP-DB) Os03g0747800, (RAP-DB) Os06g0149700, (RAP-DB) Os06g0149900, (RAP-DB) Os06g0564500, (RAP-DB) Os06g0564700, (RAP-DB) Os12g0625000.
  O-Acetyl-L-serine => S-Sulfo-L-cysteine. O-Acetyl-L-serine + Thiosulfate <=> S-Sulfo-L-cysteine + Acetate (R03132, EC 2.5.1.144). Catalysed by S-sulfo-L-cysteine synthase (O-acetyl-L-serine-dependent): (RAP-DB) Os01g0814800 (Os01g0814800).
  L-Histidinol => L-Histidine. L-Histidinol + 2 NAD+ + H2O <=> L-Histidine + 2 NADH + 2 H+ (R01158, EC 1.1.1.23). Catalysed by histidinol dehydrogenase: Os01g0232700.
  L-Leucine <=> 4-Methyl-2-oxopentanoate. L-Leucine + 2-Oxoglutarate <=> 4-Methyl-2-oxopentanoate + L-Glutamate (R01090, EC 2.6.1.42). Catalysed by branched-chain amino acid aminotransferase: Os03g0106400, Os03g0231600, Os04g0559400, Os05g0558400.

[Other genes on the map]
  Os01g0681900: NADH dependent Glutamate Synthase precursor (EC 1.4.1.14) [K00264; EC 1.4.1.14]

[Modules complete in this genome]
  Valine/isoleucine biosynthesis, pyruvate => valine / 2-oxobutanoate => isoleucine (M00019)
  Serine biosynthesis, glycerate-3P => serine (M00020)
  Cysteine biosynthesis, serine => cysteine (M00021)
  Shikimate pathway, phosphoenolpyruvate + erythrose-4P => chorismate (M00022)
  Ornithine biosynthesis, glutamate => ornithine (M00028)
  Tyrosine biosynthesis, chorismate => arogenate => tyrosine (M00040)
  Citrate cycle, first carbon oxidation, oxaloacetate => 2-oxoglutarate (M00010)
  Glycolysis, core module involving three-carbon compounds (M00002)
  PRPP biosynthesis, ribose-5P => PRPP (M00005)
  Pentose phosphate pathway, non-oxidative phase, fructose-6P => ribose-5P (M00007)
  Proline biosynthesis, glutamate => proline (M00015)
  Methionine biosynthesis, aspartate => homoserine => methionine (M00017)
  Threonine biosynthesis, aspartate => homoserine => threonine (M00018)
  Leucine biosynthesis, 2-oxoisovalerate => 2-oxoisocaproate (M00432)
  Arginine biosynthesis, ornithine => arginine (M00844)
  Phenylalanine biosynthesis, chorismate => arogenate => phenylalanine (M00910)
